Amino sugar and nucleotide sugar metabolism in Pseudohongiella spirulinae
Subsystem of KBase model GCF_001444425.1, a genome-scale metabolic model of Pseudohongiella spirulinae. It holds 7 reactions and 8 genes.
The model file names no subsystems; reactions are grouped by the subsystem or pathway that their identifiers have in BiGG, VMH, KEGG or MetaCyc, so a group may be only a fragment of its pathway.

1. CDPglucose 4,6-hydro-lyase, EC 4.2.1.45
   CDP-glucose => H2O + CDP-4-dehydro-6-deoxy-D-glucose  (cytosol)
   Genes: PS2015_RS08820

2. UDP-N-acetylmuramate:NADP+ oxidoreductase, EC 1.1.1.158, 1.3.1.98
   NADP + UDP-MurNAc <=> NADPH + H+ + UDP-N-acetylglucosamine enolpyruvate  (cytosol)
   Genes: PS2015_RS09050

3. Phosphoenolpyruvate:UDP-N-acetyl-D-glucosamine 1-carboxyvinyl-transferase, EC 2.5.1.7
   UDP-N-acetylglucosamine + Phosphoenolpyruvate <=> Phosphate + UDP-N-acetylglucosamine enolpyruvate  (cytosol)
   Genes: PS2015_RS11665

4. Acetyl-CoA:D-glucosamine-1-phosphate N-acetyltransferase, EC 2.3.1.157
   Acetyl-CoA + D-Glucosamine1-phosphate => CoA + H+ + N-Acetyl-D-glucosamine1-phosphate  (cytosol)
   Genes: PS2015_RS15280

5. UTP:N-acetyl-alpha-D-glucosamine-1-phosphate uridylyltransferase, EC 2.7.7.23
   UTP + N-Acetyl-D-glucosamine1-phosphate <=> PPi + UDP-N-acetylglucosamine  (cytosol)
   Genes: PS2015_RS15280

6. UDP-N-acetyl-D-glucosamine 4-epimerase, EC 5.1.3.2, 5.1.3.7
   UDP-N-acetylglucosamine <=> UDP-N-acetyl-D-galactosamine  (cytosol)
   Genes: PS2015_RS08770 and PS2015_RS00295 and PS2015_RS08810

7. D-Glucosamine 1-phosphate 1,6-phosphomutase, EC 5.4.2.10
   D-Glucosamine1-phosphate <=> D-Glucosamine phosphate  (cytosol)
   Genes: PS2015_RS13365